Organism: Bos taurus
Category: Metabolic

## Reactions
1. NADH + Dihydroxyacetone phosphate + Hydrogen Ion => NAD + Glycerol 3-phosphate; catalyst: Glycerol-3-phosphate dehydrogenase [NAD(+)], cytoplasmic (GPD1)
2. Linoleoyl-CoA + Glycerol 3-phosphate => Coenzyme A + LPA(18:2(9Z,12Z)/0:0); catalyst: Dihydroxyacetone phosphate acyltransferase (GNPAT)
3. Transport: LPA(18:2(9Z,12Z)/0:0) [Mitochondrial Outer Membrane] => LPA(18:2(9Z,12Z)/0:0) [Endoplasmic Reticulum Membrane]
4. LPA(18:2(9Z,12Z)/0:0) + Dihomo-gamma-Linolenoyl-CoA => Coenzyme A + PA(18:2(9Z,12Z)/20:3(8Z,11Z,14Z)); catalyst: 1-acyl-sn-glycerol-3-phosphate acyltransferase alpha (AGPAT1)
5. Water + PA(18:2(9Z,12Z)/20:3(8Z,11Z,14Z)) => DG(18:2(9Z,12Z)/20:3(8Z,11Z,14Z)/0:0) + Phosphate; catalyst: Lipin 1 (LPIN1)
6. Arachidonyl-CoA + DG(18:2(9Z,12Z)/20:3(8Z,11Z,14Z)/0:0) => Coenzyme A + TG(18:2(9Z,12Z)/20:3(8Z,11Z,14Z)/20:4(5Z,8Z,11Z,14Z)); catalyst: Diacylglycerol O-acyltransferase 1 (DGAT1)

## Linked pathways
Glycolysis via Dihydroxyacetone phosphate

## Proteins
Glycerol-3-phosphate dehydrogenase [NAD(+)], cytoplasmic (GPD1, Q5EA88); Dihydroxyacetone phosphate acyltransferase (GNPAT, A4IF87); Lipin 1 (LPIN1, E1BPE8); Diacylglycerol O-acyltransferase 1 (DGAT1, Q8MK44); 1-acyl-sn-glycerol-3-phosphate acyltransferase alpha (AGPAT1, Q95JH2)

## Metabolites
Arachidonyl-CoA; Coenzyme A; DG(18:2(9Z,12Z)/20:3(8Z,11Z,14Z)/0:0); Dihomo-gamma-Linolenoyl-CoA; Dihydroxyacetone phosphate; Glycerol 3-phosphate; Hydrogen Ion; LPA(18:2(9Z,12Z)/0:0); Linoleoyl-CoA; NAD; NADH; PA(18:2(9Z,12Z)/20:3(8Z,11Z,14Z)); Phosphate; TG(18:2(9Z,12Z)/20:3(8Z,11Z,14Z)/20:4(5Z,8Z,11Z,14Z)); Water

## Description
A triglyceride (TG, triacylglycerol, TAG, or triacylglyceride) is an ester derived from glycerol and three fatty acids. Triglycerides are the main constituents of body fat in humans and other animals, as well as vegetable fat. They are also present in the blood to enable the bidirectional transference of adipose fat and blood glucose from the liver, and are a major component of human skin oils (Wikipedia). De novo biosynthesis of triglycerides is also known as the phosphatidic acid pathway, and it is mainly associated with the liver and adipose tissue. All membrane-localized enzymes are coloured dark green in the image. First, dihydroxyacetone phosphate (or glycerone phosphate) from glycolysis is used by the cytosolic enzyme glycerol-3-phosphate dehydrogenase [NAD(+)] to synthesize sn-glycerol 3-phosphate. Second, the mitochondrial outer membrane enzyme glycerol-3-phosphate acyltransferase esterifies an acyl-group to the sn-1 position of sn-glycerol 3-phosphate to form 1-acyl-sn-glycerol 3-phosphate (lysophosphatidic acid or LPA). The next three steps are localized to the endoplasmic reticulum membrane. The enzyme 1-acyl-sn-glycerol-3-phosphate acyltransferase converts LPA into phosphatidic acid (1,2-diacyl-sn-glycerol 3-phosphate) by esterifying an acyl-group to the sn-2 position of the glycerol backbone. Next, magnesium-dependent phosphatidate phosphatase catalyzes the conversion of phosphatidic acid into diacylglycerol. Last, the enzyme diacylglycerol O-acyltransferase synthesizes triacylglycerol from diacylglycerol and a fatty acyl-CoA.

Pathway: De Novo Triacylglycerol Biosynthesis TG(18:2(9Z,12Z)/20:3(8Z,11Z,14Z)/20:4(5Z,8Z,11Z,14Z)) (SMP0075521, PW076537)